Glycine, serine and threonine metabolism - Aeromonas hydrophila YL17
KEGG pathway ahd00260
Organism: Aeromonas hydrophila YL17 (Prokaryotes > Bacteria > other Gammaproteobacteria > Aeromonas)
Genes are placed on KEGG's reference pathway by orthology. The organism may not use every step.
Class: Metabolism > Amino acid metabolism

## Threonine biosynthesis, aspartate => homoserine => threonine (module M00018, complete in this genome)
Step 1: L-Aspartate => 4-Phospho-L-aspartate. ATP + L-Aspartate <=> ADP + 4-Phospho-L-aspartate (R00480, EC 2.7.2.4). Catalysed by aspartate kinase: AI20_06590, AI20_00785; bifunctional aspartokinase / homoserine dehydrogenase 1: thrA (AI20_04305); bifunctional aspartokinase / homoserine dehydrogenase 2: AI20_16415.
Step 2: 4-Phospho-L-aspartate => L-Aspartate 4-semialdehyde. L-Aspartate 4-semialdehyde + Orthophosphate + NADP+ <=> 4-Phospho-L-aspartate + NADPH + H+ (R02291, EC 1.2.1.11). Catalysed by aspartate-semialdehyde dehydrogenase: AI20_06045, AI20_09440.
Step 3: L-Aspartate 4-semialdehyde <=> L-Homoserine. L-Homoserine + NAD+ <=> L-Aspartate 4-semialdehyde + NADH + H+ (R01773, EC 1.1.1.3). Catalysed by bifunctional aspartokinase / homoserine dehydrogenase 1: thrA; bifunctional aspartokinase / homoserine dehydrogenase 2: AI20_16415. Alternatively: L-Homoserine + NADP+ <=> L-Aspartate 4-semialdehyde + NADPH + H+ (R01775, EC 1.1.1.3). Catalysed by bifunctional aspartokinase / homoserine dehydrogenase 1: thrA; bifunctional aspartokinase / homoserine dehydrogenase 2: AI20_16415.
Step 4: L-Homoserine => O-Phospho-L-homoserine. ATP + L-Homoserine <=> ADP + O-Phospho-L-homoserine (R01771, EC 2.7.1.39). Catalysed by homoserine kinase: AI20_04310.
Step 5: O-Phospho-L-homoserine => L-Threonine. O-Phospho-L-homoserine + H2O <=> L-Threonine + Orthophosphate (R01466, EC 4.2.3.1). Catalysed by threonine synthase: AI20_15420, AI20_04315.

## Serine biosynthesis, glycerate-3P => serine (module M00020, complete in this genome)
Step 1: 3-Phospho-D-glycerate <=> 3-Phosphonooxypyruvate. 3-Phospho-D-glycerate + NAD+ <=> 3-Phosphonooxypyruvate + NADH + H+ (R01513, EC 1.1.1.95). Catalysed by D-3-phosphoglycerate dehydrogenase / 2-oxoglutarate reductase: AI20_02570, AI20_05785.
Step 2: 3-Phosphonooxypyruvate <=> O-Phospho-L-serine. O-Phospho-L-serine + 2-Oxoglutarate <=> 3-Phosphonooxypyruvate + L-Glutamate (R04173, EC 2.6.1.52). Catalysed by phosphoserine aminotransferase: AI20_07120.
Step 3: O-Phospho-L-serine => L-Serine. O-Phospho-L-serine + H2O <=> L-Serine + Orthophosphate (R00582, EC 3.1.3.3). Catalysed by phosphoserine phosphatase: AI20_00945.

## Glycine cleavage system (module M00621, complete in this genome)
Step 1: Glycine + Lipoylprotein <=> [Protein]-S8-aminomethyldihydrolipoyllysine + CO2 (R03425, EC 1.4.4.2). Catalysed by glycine cleavage system P protein (glycine dehydrogenase): AI20_10430.
Step 2: [Protein]-S8-aminomethyldihydrolipoyllysine + Tetrahydrofolate <=> Dihydrolipoylprotein + 5,10-Methylenetetrahydrofolate + Ammonia (R04125, EC 2.1.2.10). Catalysed by glycine cleavage system T protein (aminomethyltransferase): gcvT (AI20_10440).
Step 3: Dihydrolipoylprotein => Lipoylprotein. Dihydrolipoylprotein + NAD+ <=> Lipoylprotein + NADH + H+ (R03815, EC 1.8.1.4). Catalysed by dihydrolipoyl dehydrogenase: AI20_21785.
Step 4: From the substrate of step 2: Glycine + Tetrahydrofolate => Ammonia + 5,10-Methylenetetrahydrofolate. Glycine + Tetrahydrofolate + NAD+ <=> 5,10-Methylenetetrahydrofolate + Ammonia + CO2 + NADH + H+ (R01221, EC 1.4.1.27). Catalysed by glycine cleavage system P protein (glycine dehydrogenase): AI20_10430; dihydrolipoyl dehydrogenase: AI20_21785; glycine cleavage system T protein (aminomethyltransferase): gcvT; glycine cleavage system H protein: AI20_10435.

## Further reactions
Glycine <=> L-Serine. 5,10-Methylenetetrahydrofolate + Glycine + H2O <=> Tetrahydrofolate + L-Serine (R00945, EC 2.1.2.1). Catalysed by glycine hydroxymethyltransferase: glyA (AI20_02690).
L-Serine => Pyruvate. L-Serine <=> Pyruvate + Ammonia (R00220, EC 4.3.1.17, 4.3.1.19). Catalysed by L-serine dehydratase: AI20_07720, AI20_07725; threonine dehydratase: AI20_20040.
Glycine <=> L-2-Amino-3-oxobutanoic acid. Acetyl-CoA + Glycine <=> CoA + L-2-Amino-3-oxobutanoic acid (R00371, EC 2.3.1.29). Catalysed by glycine C-acetyltransferase: AI20_19805.
Glycine <=> L-Allothreonine. L-Allothreonine <=> Glycine + Acetaldehyde (R06171, EC 4.1.2.49). Catalysed by L-allo-threonine aldolase: AI20_10070.
L-Allothreonine => L-2-Amino-3-oxobutanoic acid. L-Allothreonine + NADP+ <=> L-2-Amino-3-oxobutanoic acid + NADPH + H+ (R10851, EC 1.1.1.381). Catalysed by 3-hydroxy acid dehydrogenase / malonic semialdehyde reductase: AI20_16880.
L-Threonine => 2-Oxobutanoate. L-Threonine <=> 2-Oxobutanoate + Ammonia (R00996, EC 4.3.1.19). Catalysed by threonine dehydratase: AI20_20040.
L-Threonine => L-2-Amino-3-oxobutanoic acid. L-Threonine + NAD+ <=> L-2-Amino-3-oxobutanoic acid + NADH + H+ (R01465, EC 1.1.1.103). Catalysed by threonine 3-dehydrogenase: tdh (AI20_19800).
L-Serine <=> D-Serine (R00589, EC 5.1.1.10). Catalysed by amino-acid racemase: AI20_01410; amino-acid racemase: AI20_06420.
D-Serine <=> Pyruvate. D-Serine <=> Pyruvate + Ammonia (R00221, EC 4.3.1.18). Catalysed by D-serine dehydratase: AI20_11945.
L-Serine => Phosphatidylserine. CDP-diacylglycerol + L-Serine <=> CMP + Phosphatidylserine (R01800, EC 2.7.8.8). Catalysed by CDP-diacylglycerol---serine O-phosphatidyltransferase: pssA (AI20_18035).
L-Serine => L-Tryptophan. L-Serine + Indoleglycerol phosphate <=> L-Tryptophan + D-Glyceraldehyde 3-phosphate + H2O (R02722, EC 4.2.1.20). Catalysed by tryptophan synthase alpha chain: AI20_04810; tryptophan synthase beta chain: AI20_04815.
D-Glycerate <=> Hydroxypyruvate. D-Glycerate + NAD+ <=> Hydroxypyruvate + NADH + H+ (R01388, EC 1.1.1.29). Catalysed by glycerate dehydrogenase: AI20_03190.
D-Glycerate => 2-Phospho-D-glycerate. D-Glycerate + ATP <=> 2-Phospho-D-glycerate + ADP (R08572, EC 2.7.1.165). Catalysed by glycerate 2-kinase: AI20_16125.
2-Phospho-D-glycerate <=> 3-Phospho-D-glycerate (R01518, EC 5.4.2.12). Catalysed by 2,3-bisphosphoglycerate-independent phosphoglycerate mutase: AI20_17995.

## Modules complete in this genome
Serine biosynthesis, glycerate-3P => serine (M00020)
Threonine biosynthesis, aspartate => homoserine => threonine (M00018)
Glycine cleavage system (M00621)
